Cardiolipin Biosynthesis CL(14:0/18:1(9Z)/20:2(11Z,14Z)/22:6(4Z,7Z,10Z,13Z,16Z,19Z)) (SMP0200954, PW202647)

Organism: Homo sapiens
Category: Metabolic

Description:
Cardiolipin (CL) is an important component of the inner mitochondrial membrane where it constitutes about 20% of the total lipid composition. It is essential for the optimal function of numerous enzymes that are involved in mitochondrial energy metabolism (Wikipedia). Cardiolipin biosynthesis occurs mainly in the mitochondria, but there also exists an alternative synthesis route for CDP-diacylglycerol that takes place in the endoplasmic reticulum. This second route may supplement this pathway. All membrane-localized enzymes are coloured dark green in the image. First, dihydroxyacetone phosphate (or glycerone phosphate) from glycolysis is used by the cytosolic enzyme glycerol-3-phosphate dehydrogenase [NAD(+)] to synthesize sn-glycerol 3-phosphate. Second, the mitochondrial outer membrane enzyme glycerol-3-phosphate acyltransferase esterifies an acyl-group to the sn-1 position of sn-glycerol 3-phosphate to form 1-acyl-sn-glycerol 3-phosphate (lysophosphatidic acid or LPA). Third, the enzyme 1-acyl-sn-glycerol-3-phosphate acyltransferase converts LPA into phosphatidic acid (PA or 1,2-diacyl-sn-glycerol 3-phosphate) by esterifying an acyl-group to the sn-2 position of the glycerol backbone. PA is then transferred to the inner mitochondrial membrane to continue cardiolipin synthesis. Fourth, magnesium-dependent phosphatidate cytidylyltransferase catalyzes the conversion of PA into CDP-diacylglycerol. Fifth, CDP-diacylglycerol--glycerol-3-phosphate 3-phosphatidyltransferase synthesizes phosphatidylglycerophosphate (PGP). Sixth, phosphatidylglycerophosphatase and protein-tyrosine phosphatase dephosphorylates PGP to form phosphatidylglycerol (PG). Last, cardiolipin synthase catalyzes the synthesis of cardiolipin by transferring a phosphatidyl group from a second CDP-diacylglycerol to PG. It requires a divalent metal cation cofactor.

Reactions among these elements:
1. Dihydroxyacetone phosphate + NADH => Glycerol 3-phosphate + NAD; catalyst: Glycerol-3-phosphate dehydrogenase [NAD(+)], cytoplasmic (GPD1)
2. CDP-DG(14:0/18:1(9Z)) + Glycerol 3-phosphate => PGP(14:0/18:1(9Z)) + Cytidine monophosphate; catalyst: CDP-diacylglycerol--glycerol-3-phosphate 3-phosphatidyltransferase, mitochondrial
3. Tetradecanoyl-CoA  + Glycerol 3-phosphate => Coenzyme A + LysoPA(14:0/0:0); catalyst: Glycerol-3-phosphate acyltransferase (GPAM), glycerol-3-phosphate acyltransferase
4. LysoPA(14:0/0:0) + Oleoyl-CoA => Coenzyme A + PA(14:0/18:1(9Z)); catalyst: 1-Acyl-sn-glycerol-3-phosphate acyltransferase epsilon

Proteins:
Glycerol-3-phosphate dehydrogenase [NAD(+)], cytoplasmic (GPD1, P21695); 1-Acyl-sn-glycerol-3-phosphate acyltransferase epsilon (AGPAT5, Q9NUQ2); Phosphatidate cytidylyltransferase 2 (CDS2, O95674); CDP-diacylglycerol--glycerol-3-phosphate 3-phosphatidyltransferase, mitochondrial (PGS1, Q32NB8); Phosphatidylglycerophosphatase and protein-tyrosine phosphatase 1 (PTPMT1, Q8WUK0); Cardiolipin synthase (CRLS1, Q9UJA2); Glycerol-3-phosphate acyltransferase

Genes in the diagram:
GPAM

Metabolites:
CDP-DG(14:0/18:1(9Z)); Coenzyme A; Cytidine monophosphate; Cytidine triphosphate; Dihydroxyacetone phosphate; Glycerol 3-phosphate; Hydrogen Ion; LysoPA(14:0/0:0); NAD; NADH; Oleoyl-CoA; PA(14:0/18:1(9Z)); PG(16:0/16:0); PGP(14:0/18:1(9Z)); Phosphate; Pyrophosphate; Tetradecanoyl-CoA ; Water

References:
PMID 16678169, PMID 21173190, PMID 22409430, PMID 16460752, PMID 24549054, PMID 7772607, PMID 14702039, PMID 17974005